A KEGG organism pathway
Organism: Gordonia alkanivorans (Prokaryotes > Bacteria > Actinomycetota > Gordonia)
Derived from the reference map by orthology, which does not show that the pathway is active here.

[Reaction sequence 1]
1. beta-D-Glucose 6-phosphate => D-Glucono-1,5-lactone 6-phosphate. beta-D-Glucose 6-phosphate + NADP+ <=> D-Glucono-1,5-lactone 6-phosphate + NADPH + H+ (R02736, EC 1.1.1.363, 1.1.1.49). Catalysed by glucose-6-phosphate 1-dehydrogenase: C5O27_14650. Alternatively: beta-D-Glucose 6-phosphate + NAD+ <=> D-Glucono-1,5-lactone 6-phosphate + NADH + H+ (R10907, EC 1.1.1.363). Catalysed by glucose-6-phosphate 1-dehydrogenase: C5O27_14650.
2. D-Glucono-1,5-lactone 6-phosphate => 6-Phospho-D-gluconate. D-Glucono-1,5-lactone 6-phosphate + H2O <=> 6-Phospho-D-gluconate (R02035, EC 3.1.1.31). Catalysed by 6-phosphogluconolactonase: pgl (C5O27_14640).
3. 6-Phospho-D-gluconate => D-Ribulose 5-phosphate. 6-Phospho-D-gluconate + NADP+ <=> D-Ribulose 5-phosphate + CO2 + NADPH + H+ (R01528, EC 1.1.1.44). Catalysed by 6-phosphogluconate dehydrogenase: C5O27_16780. Alternatively: 6-Phospho-D-gluconate + NAD+ <=> D-Ribulose 5-phosphate + CO2 + NADH + H+ (R10221, EC 1.1.1.343). Catalysed by 6-phosphogluconate dehydrogenase: C5O27_16780.
4. D-Ribulose 5-phosphate <=> D-Xylulose 5-phosphate (R01529, EC 5.1.3.1). Catalysed by ribulose-phosphate 3-epimerase: rpe (C5O27_14560).
5. From the product of step 3: D-Ribulose 5-phosphate <=> D-Ribose 5-phosphate. D-Ribose 5-phosphate <=> D-Ribulose 5-phosphate (R01056, EC 5.3.1.6). Catalysed by ribose 5-phosphate isomerase B: C5O27_12980.
6. D-Ribose 5-phosphate + D-Xylulose 5-phosphate <=> Sedoheptulose 7-phosphate + D-Glyceraldehyde 3-phosphate. Sedoheptulose 7-phosphate + D-Glyceraldehyde 3-phosphate <=> D-Ribose 5-phosphate + D-Xylulose 5-phosphate (R01641, EC 2.2.1.1). Catalysed by transketolase: C5O27_14660.
7. Sedoheptulose 7-phosphate + D-Glyceraldehyde 3-phosphate <=> D-Erythrose 4-phosphate + D-Fructose 6-phosphate (R08575, EC 2.2.1.2). Catalysed by transaldolase: tal (C5O27_14655).
8. D-Erythrose 4-phosphate + D-Xylulose 5-phosphate <=> D-Fructose 6-phosphate + D-Glyceraldehyde 3-phosphate. D-Fructose 6-phosphate + D-Glyceraldehyde 3-phosphate <=> D-Erythrose 4-phosphate + D-Xylulose 5-phosphate (R01067, EC 2.2.1.1). Catalysed by transketolase: C5O27_14660.
9. D-Fructose 6-phosphate <=> alpha-D-Glucose 6-phosphate. alpha-D-Glucose 6-phosphate <=> D-Fructose 6-phosphate (R13199, EC 5.3.1.9). Catalysed by glucose-6-phosphate isomerase: C5O27_20970.
10. alpha-D-Glucose 6-phosphate <=> beta-D-Glucose 6-phosphate (R02739, EC 5.3.1.9). Catalysed by glucose-6-phosphate isomerase: C5O27_20970.

[Reaction sequence 2]
1. alpha-D-Glucose => alpha-D-Glucose 6-phosphate. ATP + alpha-D-Glucose <=> ADP + alpha-D-Glucose 6-phosphate (R01786, EC 2.7.1.2). Catalysed by glucokinase: C5O27_12355. Alternatively: Polyphosphate + alpha-D-Glucose <=> Polyphosphate + alpha-D-Glucose 6-phosphate (R02189, EC 2.7.1.63). Catalysed by polyphosphate glucokinase: C5O27_13980.
2. alpha-D-Glucose 6-phosphate <=> D-Fructose 6-phosphate. Reaction R13199 (C5O27_20970), as in step 9 of reaction sequence 1.
3. D-Fructose 6-phosphate => D-Fructose 1,6-bisphosphate. ATP + D-Fructose 6-phosphate <=> ADP + D-Fructose 1,6-bisphosphate (R00756, EC 2.7.1.11). Catalysed by 6-phosphofructokinase 2: C5O27_16065; ATP-dependent phosphofructokinase / diphosphate-dependent phosphofructokinase: C5O27_11290.
4. D-Fructose 1,6-bisphosphate <=> Glycerone phosphate + D-Glyceraldehyde 3-phosphate (R01068, EC 4.1.2.13). Catalysed by fructose-bisphosphate aldolase, class II: C5O27_07740.
5. Glycerone phosphate <=> D-Glyceraldehyde 3-phosphate. D-Glyceraldehyde 3-phosphate <=> Glycerone phosphate (R01015, EC 5.3.1.1). Catalysed by triosephosphate isomerase (TIM): C5O27_14620.
6. D-Glyceraldehyde 3-phosphate <=> 3-Phospho-D-glyceroyl phosphate. D-Glyceraldehyde 3-phosphate + Orthophosphate + NAD+ <=> 3-Phospho-D-glyceroyl phosphate + NADH + H+ (R01061, EC 1.2.1.12). Catalysed by glyceraldehyde 3-phosphate dehydrogenase (phosphorylating): gap (C5O27_14610).
7. 3-Phospho-D-glyceroyl phosphate <=> 3-Phospho-D-glycerate. ATP + 3-Phospho-D-glycerate <=> ADP + 3-Phospho-D-glyceroyl phosphate (R01512, EC 2.7.2.3). Catalysed by phosphoglycerate kinase: pgk (C5O27_14615).
8. 3-Phospho-D-glycerate <=> 2-Phospho-D-glycerate. 2-Phospho-D-glycerate <=> 3-Phospho-D-glycerate (R01518, EC 5.4.2.11). Catalysed by 2,3-bisphosphoglycerate-dependent phosphoglycerate mutase: gpmA (C5O27_00335).
9. 2-Phospho-D-glycerate <=> Phosphoenolpyruvate. 2-Phospho-D-glycerate <=> Phosphoenolpyruvate + H2O (R00658, EC 4.2.1.11). Catalysed by enolase 1/2/3: C5O27_19995.
10. Phosphoenolpyruvate => Pyruvate. ATP + Pyruvate <=> ADP + Phosphoenolpyruvate (R00200, EC 2.7.1.40). Catalysed by pyruvate kinase: C5O27_11765, pyk (C5O27_17840).

[Reaction sequence 3]
1. Acetyl-CoA + Oxaloacetate <=> Citrate. Citrate + CoA <=> Acetyl-CoA + H2O + Oxaloacetate (R00351, EC 2.3.3.1). Catalysed by citrate synthase: C5O27_21245, C5O27_21300.
2. Citrate => Isocitrate. Citrate <=> cis-Aconitate + H2O (R01325, EC 4.2.1.3). Catalysed by aconitate hydratase: C5O27_05180, acnA (C5O27_14785). Then: Isocitrate <=> cis-Aconitate + H2O (R01900, EC 4.2.1.3). Catalysed by aconitate hydratase: C5O27_05180, acnA. Alternatively: Citrate <=> Isocitrate (R01324, EC 4.2.1.3). Catalysed by aconitate hydratase: C5O27_05180, acnA.
3. Isocitrate => 2-Oxoglutarate. Isocitrate + NADP+ <=> Oxalosuccinate + NADPH + H+ (R01899, EC 1.1.1.42). Catalysed by isocitrate dehydrogenase: C5O27_07485. Then: Oxalosuccinate <=> 2-Oxoglutarate + CO2 (R00268, EC 1.1.1.42). Catalysed by isocitrate dehydrogenase: C5O27_07485. Alternatively: Isocitrate + NADP+ <=> 2-Oxoglutarate + CO2 + NADPH + H+ (R00267, EC 1.1.1.42). Catalysed by isocitrate dehydrogenase: C5O27_07485.
4. 2-Oxoglutarate + Enzyme N6-(lipoyl)lysine => [Dihydrolipoyllysine-residue succinyltransferase] S-succinyldihydrolipoyllysine. 2-Oxoglutarate + Thiamin diphosphate <=> 3-Carboxy-1-hydroxypropyl-ThPP + CO2 (R00621, EC 1.2.4.2). Catalysed by multifunctional 2-oxoglutarate metabolism enzyme: kgd (C5O27_18525). Then: 3-Carboxy-1-hydroxypropyl-ThPP + Enzyme N6-(lipoyl)lysine <=> [Dihydrolipoyllysine-residue succinyltransferase] S-succinyldihydrolipoyllysine + Thiamin diphosphate (R03316, EC 1.2.4.2). Catalysed by multifunctional 2-oxoglutarate metabolism enzyme: kgd. Alternatively: 2-Oxoglutarate + Enzyme N6-(lipoyl)lysine <=> [Dihydrolipoyllysine-residue succinyltransferase] S-succinyldihydrolipoyllysine + CO2 (R01700, EC 1.2.4.2). Catalysed by multifunctional 2-oxoglutarate metabolism enzyme: kgd.
5. [Dihydrolipoyllysine-residue succinyltransferase] S-succinyldihydrolipoyllysine => Succinyl-CoA + Enzyme N6-(dihydrolipoyl)lysine. Succinyl-CoA + Enzyme N6-(dihydrolipoyl)lysine <=> CoA + [Dihydrolipoyllysine-residue succinyltransferase] S-succinyldihydrolipoyllysine (R02570, EC 2.3.1.61). Catalysed by multifunctional 2-oxoglutarate metabolism enzyme: kgd.
6. Enzyme N6-(dihydrolipoyl)lysine => Enzyme N6-(lipoyl)lysine. Enzyme N6-(dihydrolipoyl)lysine + NAD+ <=> Enzyme N6-(lipoyl)lysine + NADH + H+ (R07618, EC 1.8.1.4). Catalysed by dihydrolipoyl dehydrogenase: lpdA (C5O27_01575).
7. Succinyl-CoA <=> Succinate. ATP + Succinate + CoA <=> ADP + Orthophosphate + Succinyl-CoA (R00405, EC 6.2.1.5). Catalysed by succinyl-CoA synthetase alpha subunit: C5O27_20935; succinyl-CoA synthetase beta subunit: C5O27_20940. Alternatively: Succinyl-CoA + Acetate <=> Acetyl-CoA + Succinate (R10343, EC 2.8.3.18). Catalysed by succinyl-CoA:acetate CoA-transferase: C5O27_15775.
8. Succinate <=> Fumarate. Quinone + Succinate <=> Hydroquinone + Fumarate (R02164, EC 1.3.5.1). Catalysed by succinate dehydrogenase flavoprotein subunit: C5O27_17660, C5O27_19075; succinate dehydrogenase iron-sulfur subunit: C5O27_17655, C5O27_19080; succinate dehydrogenase cytochrome b subunit: sdhC (C5O27_19065); succinate dehydrogenase membrane anchor subunit: C5O27_19070.
9. Fumarate <=> (S)-Malate. (S)-Malate <=> Fumarate + H2O (R01082, EC 4.2.1.2). Catalysed by fumarate hydratase, class I: C5O27_19540; fumarate hydratase, class II: aspA (C5O27_19545).
10. (S)-Malate => Oxaloacetate. (S)-Malate + NAD+ <=> Oxaloacetate + NADH + H+ (R00342, EC 1.1.1.37). Catalysed by malate dehydrogenase: C5O27_16870. Alternatively: (S)-Malate + Quinone <=> Oxaloacetate + Hydroquinone (R00361, EC 1.1.5.4). Catalysed by malate dehydrogenase (quinone): mqo (C5O27_13465).

[Reaction sequence 4]
1. Acetyl-CoA + Oxaloacetate <=> Citrate. Reaction R00351 (C5O27_21245, C5O27_21300), as in step 1 of reaction sequence 3.
2. Citrate => cis-Aconitate. Reaction R01325 (C5O27_05180, acnA), as in step 2 of reaction sequence 3.
3. cis-Aconitate => Isocitrate. Reaction R01900 (C5O27_05180, acnA), as in step 2 of reaction sequence 3.
4. Isocitrate => Glyoxylate. Isocitrate <=> Succinate + Glyoxylate (R00479, EC 4.1.3.1). Catalysed by isocitrate/methylisocitrate lyase: C5O27_01495.
5. Acetyl-CoA + Glyoxylate <=> (S)-Malate. (S)-Malate + CoA <=> Acetyl-CoA + H2O + Glyoxylate (R00472, EC 2.3.3.9). Catalysed by malate synthase: C5O27_16805.
6. (S)-Malate <=> Oxaloacetate. Reaction R00342 (C5O27_16870), as in step 10 of reaction sequence 3.

[Reaction sequence 5]
1. Glycine + Lipoylprotein <=> [Protein]-S8-aminomethyldihydrolipoyllysine + CO2 (R03425, EC 1.4.4.2). Catalysed by glycine cleavage system P protein (glycine dehydrogenase): C5O27_16815.
2. [Protein]-S8-aminomethyldihydrolipoyllysine + Tetrahydrofolate <=> Dihydrolipoylprotein + 5,10-Methylenetetrahydrofolate + Ammonia (R04125, EC 2.1.2.10). Catalysed by glycine cleavage system T protein (aminomethyltransferase): gcvT (C5O27_12195).
3. Dihydrolipoylprotein => Lipoylprotein. Dihydrolipoylprotein + NAD+ <=> Lipoylprotein + NADH + H+ (R03815, EC 1.8.1.4). Catalysed by dihydrolipoyl dehydrogenase: lpdA.
4. From the substrate of step 2: Glycine + Tetrahydrofolate => Ammonia + 5,10-Methylenetetrahydrofolate. Glycine + Tetrahydrofolate + NAD+ <=> 5,10-Methylenetetrahydrofolate + Ammonia + CO2 + NADH + H+ (R01221, EC 1.4.1.27). Catalysed by glycine cleavage system P protein (glycine dehydrogenase): C5O27_16815; dihydrolipoyl dehydrogenase: lpdA; glycine cleavage system T protein (aminomethyltransferase): gcvT; glycine cleavage system H protein: gcvH (C5O27_16840).

[Reaction sequence 6]
1. 3-Phospho-D-glycerate => 3-Phosphonooxypyruvate. 3-Phospho-D-glycerate + NAD+ <=> 3-Phosphonooxypyruvate + NADH + H+ (R01513, EC 1.1.1.95). Catalysed by D-3-phosphoglycerate dehydrogenase / 2-oxoglutarate reductase: C5O27_11350.
2. 3-Phosphonooxypyruvate => O-Phospho-L-serine. O-Phospho-L-serine + 2-Oxoglutarate <=> 3-Phosphonooxypyruvate + L-Glutamate (R04173, EC 2.6.1.52). Catalysed by phosphoserine aminotransferase: C5O27_21330.
3. O-Phospho-L-serine => L-Serine. O-Phospho-L-serine + H2O <=> L-Serine + Orthophosphate (R00582, EC 3.1.3.3). Catalysed by phosphoserine phosphatase: serB (C5O27_11110).

[Reaction sequence 7]
1. Propanoyl-CoA => (S)-Methylmalonyl-CoA. ATP + Propanoyl-CoA + HCO3- <=> ADP + Orthophosphate + (S)-Methylmalonyl-CoA (R01859, EC 6.4.1.3). Catalysed by acetyl-CoA/propionyl-CoA/long-chain acyl-CoA carboxylase, biotin carboxylase, biotin carboxyl carrier protein: C5O27_18805; acetyl-CoA/propionyl-CoA carboxylase carboxyl transferase subunit: C5O27_11980; propionyl-CoA/long-chain acyl-CoA carboxylase carboxyl transferase subunit: C5O27_18765; acyl-CoA carboxylase epsilon subunit: C5O27_18770.
2. (S)-Methylmalonyl-CoA => (R)-Methylmalonyl-CoA. (R)-Methylmalonyl-CoA <=> (S)-Methylmalonyl-CoA (R02765, EC 5.1.99.1). Catalysed by methylmalonyl-CoA/ethylmalonyl-CoA epimerase: mce (C5O27_18250).
3. (R)-Methylmalonyl-CoA <=> Succinyl-CoA (R00833, EC 5.4.99.2). Catalysed by methylmalonyl-CoA mutase: C5O27_14870, C5O27_14875.

[Reaction sequence 8]
1. Acetyl-CoA <=> Acetyl phosphate. Acetyl-CoA + Orthophosphate <=> CoA + Acetyl phosphate (R00230, EC 2.3.1.8). Catalysed by phosphate acetyltransferase: C5O27_06495.
2. Acetyl phosphate <=> Acetate. ATP + Acetate <=> ADP + Acetyl phosphate (R00315, EC 2.7.2.1). Catalysed by acetate kinase: C5O27_06500.

[Reaction sequence 9 (genes listed for only part of it)]
1. CO2 + D-Ribulose 1,5-bisphosphate => 3-Phospho-D-glycerate. Reaction R00024. No gene is listed for this step.
2. 3-Phospho-D-glycerate <=> 3-Phospho-D-glyceroyl phosphate. Reaction R01512 (pgk), as in step 7 of reaction sequence 2.
3. 3-Phospho-D-glyceroyl phosphate <=> D-Glyceraldehyde 3-phosphate. Reaction R01061 (gap), as in step 6 of reaction sequence 2.
4. D-Glyceraldehyde 3-phosphate <=> Glycerone phosphate. Reaction R01015 (C5O27_14620), as in step 5 of reaction sequence 2.
5. D-Glyceraldehyde 3-phosphate + Glycerone phosphate <=> D-Fructose 1,6-bisphosphate. Reaction R01068 (C5O27_07740), as in step 4 of reaction sequence 2.
6. D-Fructose 1,6-bisphosphate => D-Fructose 6-phosphate. D-Fructose 1,6-bisphosphate + H2O <=> D-Fructose 6-phosphate + Orthophosphate (R00762, EC 3.1.3.11). Catalysed by fructose-1,6-bisphosphatase II: glpX (C5O27_19535).
7. D-Fructose 6-phosphate + D-Glyceraldehyde 3-phosphate <=> D-Erythrose 4-phosphate + D-Xylulose 5-phosphate. Reaction R01067 (C5O27_14660), as in step 8 of reaction sequence 1.
8. D-Erythrose 4-phosphate + Glycerone phosphate => Sedoheptulose 1,7-bisphosphate. Sedoheptulose 1,7-bisphosphate <=> Glycerone phosphate + D-Erythrose 4-phosphate (R01829, EC 4.1.2.13). Catalysed by fructose-bisphosphate aldolase, class II: C5O27_07740.
9. From the product of step 7: D-Erythrose 4-phosphate + D-Fructose 6-phosphate <=> Sedoheptulose 7-phosphate + D-Glyceraldehyde 3-phosphate. Reaction R08575 (tal), as in step 7 of reaction sequence 1.
10. From the product of step 8: Sedoheptulose 1,7-bisphosphate => Sedoheptulose 7-phosphate. Reaction R01845. No gene is listed for this step.
11. Sedoheptulose 7-phosphate + D-Glyceraldehyde 3-phosphate <=> D-Ribose 5-phosphate + D-Xylulose 5-phosphate. Reaction R01641 (C5O27_14660), as in step 6 of reaction sequence 1.
12. D-Ribose 5-phosphate <=> D-Ribulose 5-phosphate. Reaction R01056 (C5O27_12980), as in step 5 of reaction sequence 1.
13. From the product of step 11: D-Xylulose 5-phosphate <=> D-Ribulose 5-phosphate. Reaction R01529 (rpe), as in step 4 of reaction sequence 1.
14. D-Ribulose 5-phosphate => D-Ribulose 1,5-bisphosphate. Reaction R01523. No gene is listed for this step.

[Reaction sequence 10 (genes listed for only part of it)]
1. Acetyl-CoA <=> Pyruvate. Reaction R01196 or R10866. No gene is listed for this step.
2. Pyruvate => Phosphoenolpyruvate. ATP + Pyruvate + H2O <=> AMP + Phosphoenolpyruvate + Orthophosphate (R00199, EC 2.7.9.2). Catalysed by pyruvate, water dikinase: C5O27_21840. Alternatively: ATP + Pyruvate + Orthophosphate <=> AMP + Phosphoenolpyruvate + Diphosphate (R00206, EC 2.7.9.1). Catalysed by pyruvate, orthophosphate dikinase: C5O27_07050.
3. Phosphoenolpyruvate => Oxaloacetate. Orthophosphate + Oxaloacetate <=> H2O + Phosphoenolpyruvate + CO2 (R00345, EC 4.1.1.31). Catalysed by phosphoenolpyruvate carboxylase: C5O27_14630.
Alternative to steps 2-3: Pyruvate => Oxaloacetate. ATP + Pyruvate + HCO3- <=> ADP + Orthophosphate + Oxaloacetate (R00344, EC 6.4.1.1). Catalysed by pyruvate carboxylase: C5O27_18885.
4. Oxaloacetate <=> (S)-Malate. Reaction R00342 (C5O27_16870), as in step 10 of reaction sequence 3.
5. (S)-Malate <=> Fumarate. Reaction R01082 (C5O27_19540, aspA), as in step 9 of reaction sequence 3.
6. Fumarate <=> Succinate. Reaction R02164 (C5O27_17660, C5O27_19075, C5O27_17655, C5O27_19080, sdhC, C5O27_19070), as in step 8 of reaction sequence 3.
7. Succinate <=> Succinyl-CoA. Reaction R00405 (C5O27_20935, C5O27_20940), as in step 7 of reaction sequence 3.
8. Succinyl-CoA <=> 2-Oxoglutarate. Reaction R01197. No gene is listed for this step.
9. 2-Oxoglutarate <=> Isocitrate. Reaction R00267 (C5O27_07485), as in step 3 of reaction sequence 3.
10. Isocitrate => cis-Aconitate. Reaction R01900 (C5O27_05180, acnA), as in step 2 of reaction sequence 3.
11. cis-Aconitate => Citrate. Reaction R01325 (C5O27_05180, acnA), as in step 2 of reaction sequence 3.
12. Citrate => (3S)-Citryl-CoA. Reaction R01322. No gene is listed for this step.
13. (3S)-Citryl-CoA => Oxaloacetate + Acetyl-CoA. Reaction R00354. No gene is listed for this step.

[Further reactions]
Acetyl-CoA => Malonyl-CoA. ATP + Acetyl-CoA + HCO3- <=> ADP + Orthophosphate + Malonyl-CoA (R00742, EC 6.4.1.2). Catalysed by acetyl-CoA carboxylase biotin carboxyl carrier protein: C5O27_09890; acetyl-CoA/propionyl-CoA/long-chain acyl-CoA carboxylase, biotin carboxylase, biotin carboxyl carrier protein: C5O27_18805; acetyl-CoA/propionyl-CoA carboxylase carboxyl transferase subunit: C5O27_11980.
3-Hydroxypropionyl-CoA => Propenoyl-CoA. 3-Hydroxypropionyl-CoA <=> Propenoyl-CoA + H2O (R03045, EC 4.2.1.17). Catalysed by 3-hydroxyacyl-CoA dehydrogenase / enoyl-CoA hydratase / 3-hydroxybutyryl-CoA epimerase: C5O27_06100.
2-Methylfumaryl-CoA <=> 3-Methylfumaryl-CoA (R09283, EC 5.4.1.3). Catalysed by 2-methylfumaryl-CoA isomerase: C5O27_07270.
Crotonoyl-CoA <=> (S)-3-Hydroxybutanoyl-CoA. (S)-3-Hydroxybutanoyl-CoA <=> Crotonoyl-CoA + H2O (R03026, EC 4.2.1.17). Catalysed by 3-hydroxyacyl-CoA dehydrogenase / enoyl-CoA hydratase / 3-hydroxybutyryl-CoA epimerase: C5O27_06100.
(S)-3-Hydroxybutanoyl-CoA <=> Acetoacetyl-CoA. (S)-3-Hydroxybutanoyl-CoA + NAD+ <=> Acetoacetyl-CoA + NADH + H+ (R01975, EC 1.1.1.35). Catalysed by 3-hydroxyacyl-CoA dehydrogenase / enoyl-CoA hydratase / 3-hydroxybutyryl-CoA epimerase: C5O27_06100.
Acetoacetyl-CoA <=> Acetyl-CoA. 2 Acetyl-CoA <=> CoA + Acetoacetyl-CoA (R00238, EC 2.3.1.16, 2.3.1.9). Catalysed by acetyl-CoA C-acetyltransferase: C5O27_01845, C5O27_06095, C5O27_06375, C5O27_07125, C5O27_07330, C5O27_08055, C5O27_08165, C5O27_08195, C5O27_10805, C5O27_18245, C5O27_19755, C5O27_20245.
(2S)-Ethylmalonyl-CoA <=> (2R)-Ethylmalonyl-CoA (R09979, EC 5.1.99.1). Catalysed by methylmalonyl-CoA/ethylmalonyl-CoA epimerase: mce.
Hydrogen peroxide => Oxygen. 2 Hydrogen peroxide <=> Oxygen + 2 H2O (R00009, EC 1.11.1.6). Catalysed by catalase: C5O27_05550.
Glycine => L-Serine. 5,10-Methylenetetrahydrofolate + Glycine + H2O <=> Tetrahydrofolate + L-Serine (R00945, EC 2.1.2.1). Catalysed by glycine hydroxymethyltransferase: C5O27_18390, C5O27_19600.
(S)-Malate <=> Pyruvate. (S)-Malate + NAD+ <=> Pyruvate + CO2 + NADH + H+ (R00214, EC 1.1.1.38). Catalysed by malate dehydrogenase (oxaloacetate-decarboxylating): C5O27_02270.
5,10-Methylenetetrahydromethanopterin => 5-Methyl-5,6,7,8-tetrahydromethanopterin. 5,10-Methylenetetrahydromethanopterin + Reduced coenzyme F420 <=> 5-Methyl-5,6,7,8-tetrahydromethanopterin + Coenzyme F420 (R04464, EC 1.5.98.2). Catalysed by 5,10-methylenetetrahydromethanopterin reductase: C5O27_08760.
Acetate => Acetyl-CoA. ATP + Acetate + CoA <=> AMP + Diphosphate + Acetyl-CoA (R00235, EC 6.2.1.1). Catalysed by acetyl-CoA synthetase: acs (C5O27_02480), C5O27_04230.
10-Formyltetrahydrofolate => 5,10-Methenyltetrahydrofolate. 5,10-Methenyltetrahydrofolate + H2O <=> 10-Formyltetrahydrofolate + H+ (R01655, EC 3.5.4.9). Catalysed by methylenetetrahydrofolate dehydrogenase (NADP+) / methenyltetrahydrofolate cyclohydrolase: C5O27_19190.
5,10-Methenyltetrahydrofolate => 5,10-Methylenetetrahydrofolate. 5,10-Methylenetetrahydrofolate + NADP+ <=> 5,10-Methenyltetrahydrofolate + NADPH (R01220, EC 1.5.1.5). Catalysed by methylenetetrahydrofolate dehydrogenase (NADP+) / methenyltetrahydrofolate cyclohydrolase: C5O27_19190.
5,10-Methylenetetrahydrofolate => 5-Methyltetrahydrofolate. 5-Methyltetrahydrofolate + NAD+ <=> 5,10-Methylenetetrahydrofolate + NADH + H+ (R07168, EC 1.5.1.54). Catalysed by methylenetetrahydrofolate reductase (NADH): C5O27_12400.
Propanoyl-CoA => Propenoyl-CoA. Propanoyl-CoA + Oxygen <=> Propenoyl-CoA + Hydrogen peroxide (R12356, EC 1.3.3.6). Catalysed by acyl-CoA oxidase: C5O27_00195.
3-Oxopropanoate => Acetyl-CoA. 3-Oxopropanoate + CoA + NAD+ <=> Acetyl-CoA + CO2 + NADH + H+ (R00705, EC 1.2.1.18, 1.2.1.27). Catalysed by malonate-semialdehyde dehydrogenase (acetylating) / methylmalonate-semialdehyde dehydrogenase: mmsA (C5O27_08460).
3-Oxopropanoate => Acetyl-CoA. 3-Oxopropanoate + CoA + NADP+ <=> Acetyl-CoA + CO2 + NADPH + H+ (R00706, EC 1.2.1.18). Catalysed by malonate-semialdehyde dehydrogenase (acetylating) / methylmalonate-semialdehyde dehydrogenase: mmsA.
O-Acetyl-L-serine + Hydrogen sulfide => L-Cysteine. O-Acetyl-L-serine + Hydrogen sulfide <=> L-Cysteine + Acetate (R00897, EC 2.5.1.47). Catalysed by cysteine synthase: C5O27_00025.
D-Ribose 5-phosphate <=> 5-Phospho-alpha-D-ribose 1-diphosphate. ATP + D-Ribose 5-phosphate <=> AMP + 5-Phospho-alpha-D-ribose 1-diphosphate (R01049, EC 2.7.6.1). Catalysed by ribose-phosphate pyrophosphokinase: C5O27_20145.
(Z)-But-2-ene-1,2,3-tricarboxylate <=> (2S,3R)-3-Hydroxybutane-1,2,3-tricarboxylate. (2S,3R)-3-Hydroxybutane-1,2,3-tricarboxylate <=> (Z)-But-2-ene-1,2,3-tricarboxylate + H2O (R04425, EC 4.2.1.99). Catalysed by aconitate hydratase A / 2-methylisocitrate dehydratase: acnA.
Pyruvate => Acetyl-CoA. Pyruvate + CoA + NAD+ <=> Acetyl-CoA + CO2 + NADH + H+ (R00209, EC 1.2.1.104). Catalysed by pyruvate dehydrogenase E1 component: C5O27_00260, aceE (C5O27_12005); dihydrolipoyl dehydrogenase: lpdA; pyruvate dehydrogenase E2 component (dihydrolipoyllysine-residue acetyltransferase): sucB (C5O27_12185).
Butanoyl-CoA => Crotonoyl-CoA. Butanoyl-CoA + FAD <=> FADH2 + Crotonoyl-CoA (R01175, EC 1.3.3.6). Catalysed by acyl-CoA oxidase: C5O27_00195.
(S)-3-Hydroxybutanoyl-CoA <=> Acetoacetyl-CoA. (S)-3-Hydroxybutanoyl-CoA + NADP+ <=> Acetoacetyl-CoA + NADPH + H+ (R01976, EC 1.1.1.157). Catalysed by 3-hydroxybutyryl-CoA dehydrogenase: C5O27_01490, C5O27_07535.
2-Oxoglutarate => Succinyl-CoA. 2-Oxoglutarate + CoA + NAD+ <=> Succinyl-CoA + CO2 + NADH + H+ (R08549, EC 1.2.1.105). Catalysed by dihydrolipoyl dehydrogenase: lpdA; multifunctional 2-oxoglutarate metabolism enzyme: kgd.
alpha-D-Glucose 6-phosphate <=> beta-D-Fructose 6-phosphate (R02740, EC 5.3.1.9). Catalysed by glucose-6-phosphate isomerase: C5O27_20970.
L-Serine => Ammonia + Pyruvate. L-Serine <=> Pyruvate + Ammonia (R00220, EC 4.3.1.19). Catalysed by threonine dehydratase: C5O27_12600, C5O27_19195, C5O27_19735.
D-Gluconic acid => 6-Phospho-D-gluconate. ATP + D-Gluconic acid <=> ADP + 6-Phospho-D-gluconate (R01737, EC 2.7.1.12). Catalysed by gluconokinase: C5O27_02780.
Formaldehyde => Formate. 2 Formaldehyde + H2O <=> Formate + Methanol (R00614, EC 1.2.98.1). Catalysed by formaldehyde dismutase / methanol dehydrogenase: mdo (C5O27_18320).
Formaldehyde => Formate. S-(Hydroxymethyl)glutathione + NAD+ <=> S-Formylglutathione + NADH + H+ (R06983, EC 1.1.1.284). Catalysed by S-(hydroxymethyl)glutathione dehydrogenase / alcohol dehydrogenase: C5O27_11965.
Formamide => Formate + Ammonia. Formamide + H2O <=> Formate + Ammonia (R00524, EC 3.5.1.49). Catalysed by formamidase: amiF (C5O27_21390).
D-Glucono-1,5-lactone => D-Gluconic acid. D-Glucono-1,5-lactone + H2O <=> D-Gluconic acid (R01519, EC 3.1.1.17). Catalysed by gluconolactonase: C5O27_12595.

The pathway described above: Carbon metabolism - Gordonia alkanivorans
KEGG pathway gav01200
Class: Pathway map

[Modules complete in this genome]
Serine biosynthesis, glycerate-3P => serine (M00020)
Citrate cycle, first carbon oxidation, oxaloacetate => 2-oxoglutarate (M00010)
Citrate cycle, second carbon oxidation, 2-oxoglutarate => oxaloacetate (M00011)
Glyoxylate cycle (M00012)
Glycolysis, core module involving three-carbon compounds (M00002)
Pentose phosphate pathway (Pentose phosphate cycle) (M00004)
PRPP biosynthesis, ribose-5P => PRPP (M00005)
Pentose phosphate pathway, oxidative phase, glucose-6P => ribulose-5P (M00006)
Glycolysis (Embden-Meyerhof pathway), glucose => pyruvate (M00001)
Pentose phosphate pathway, non-oxidative phase, fructose-6P => ribose-5P (M00007)
Citrate cycle (TCA cycle, Krebs cycle) (M00009)
Propanoyl-CoA metabolism, propanoyl-CoA => succinyl-CoA (M00741)
Glycine cleavage system (M00621)
Phosphate acetyltransferase-acetate kinase pathway, acetyl-CoA => acetate (M00579)
CAM (Crassulacean acid metabolism), dark (M00168)
Pyruvate oxidation, pyruvate => acetyl-CoA (M00307)
